# Xylene degradation - Burkholderia mallei ATCC 23344
KEGG pathway bma00622
Organism: Burkholderia mallei ATCC 23344 (Prokaryotes > Bacteria > Betaproteobacteria > Burkholderia)
Derived from the reference map by orthology, which does not show that the pathway is active here.
Class: Metabolism > Xenobiotics biodegradation and metabolism

Benzoate degradation, benzoate => catechol / methylbenzoate => methylcatechol (module M00551, complete in this genome)
1. Benzoate => (1R,6S)-1,6-Dihydroxycyclohexa-2,4-diene-1-carboxylate. Benzoate + NADH + H+ + Oxygen <=> (1R,6S)-1,6-Dihydroxycyclohexa-2,4-diene-1-carboxylate + NAD+ (R05621, EC 1.14.12.10). Catalysed by benzoate/toluate 1,2-dioxygenase subunit alpha: benA (BMAA0187); benzoate/toluate 1,2-dioxygenase subunit beta: benB (BMAA0186); benzoate/toluate 1,2-dioxygenase reductase component: benC (BMAA0185).
2. (1R,6S)-1,6-Dihydroxycyclohexa-2,4-diene-1-carboxylate => Catechol. (1R,6S)-1,6-Dihydroxycyclohexa-2,4-diene-1-carboxylate + NAD+ <=> Catechol + NADH + CO2 + H+ (R00813, EC 1.3.1.25). Catalysed by dihydroxycyclohexadiene carboxylate dehydrogenase: BMAA0184.
3. New starting compound: Toluate => cis-1,2-Dihydroxy-4-methylcyclohexa-3,5-diene-1-carboxylate. Toluate + Oxygen + NADH + H+ <=> cis-1,2-Dihydroxy-4-methylcyclohexa-3,5-diene-1-carboxylate + NAD+ (R05290, EC 1.14.12.-). Catalysed by benzoate/toluate 1,2-dioxygenase subunit alpha: benA; benzoate/toluate 1,2-dioxygenase subunit beta: benB; benzoate/toluate 1,2-dioxygenase reductase component: benC.
4. cis-1,2-Dihydroxy-4-methylcyclohexa-3,5-diene-1-carboxylate => 4-Methylcatechol. cis-1,2-Dihydroxy-4-methylcyclohexa-3,5-diene-1-carboxylate + NAD+ <=> 4-Methylcatechol + CO2 + NADH + H+ (R05292, EC 1.3.1.67). Catalysed by dihydroxycyclohexadiene carboxylate dehydrogenase: BMAA0184.
5. New starting compound: o-Toluate => 1,2-Dihydroxy-6-methylcyclohexa-3,5-dienecarboxylate. o-Toluate + Oxygen + NADH + H+ <=> 1,2-Dihydroxy-6-methylcyclohexa-3,5-dienecarboxylate + NAD+ (R05428, EC 1.14.12.-). Catalysed by benzoate/toluate 1,2-dioxygenase subunit alpha: benA; benzoate/toluate 1,2-dioxygenase subunit beta: benB; benzoate/toluate 1,2-dioxygenase reductase component: benC.
6. 1,2-Dihydroxy-6-methylcyclohexa-3,5-dienecarboxylate => 2,3-Dihydroxytoluene. 1,2-Dihydroxy-6-methylcyclohexa-3,5-dienecarboxylate + NAD+ <=> 2,3-Dihydroxytoluene + NADH + CO2 + H+ (R05314, EC 1.3.1.68). Catalysed by dihydroxycyclohexadiene carboxylate dehydrogenase: BMAA0184.
7. New starting compound: m-Methylbenzoate => 1,6-Dihydroxy-5-methylcyclohexa-2,4-dienecarboxylate. m-Methylbenzoate + NADH + Oxygen + H+ <=> 1,6-Dihydroxy-5-methylcyclohexa-2,4-dienecarboxylate + NAD+ (R05665, EC 1.14.12.-). Catalysed by benzoate/toluate 1,2-dioxygenase subunit alpha: benA; benzoate/toluate 1,2-dioxygenase subunit beta: benB; benzoate/toluate 1,2-dioxygenase reductase component: benC.
8. 1,6-Dihydroxy-5-methylcyclohexa-2,4-dienecarboxylate => 2,3-Dihydroxytoluene. 1,6-Dihydroxy-5-methylcyclohexa-2,4-dienecarboxylate + NAD+ <=> 2,3-Dihydroxytoluene + CO2 + NADH + H+ (R05309, EC 1.3.1.-). Catalysed by dihydroxycyclohexadiene carboxylate dehydrogenase: BMAA0184.

Further reactions
  p-Tolualdehyde => Toluate. p-Tolualdehyde + NADP+ + H2O <=> Toluate + NADPH + H+ (R05289, EC 1.2.1.28). Catalysed by benzaldehyde dehydrogenase (NAD): BMA0347.
  2-Methylbenzaldehyde => o-Toluate. 2-Methylbenzaldehyde + NADP+ + H2O <=> o-Toluate + NADPH + H+ (R05663, EC 1.2.1.28). Catalysed by benzaldehyde dehydrogenase (NAD): BMA0347.
  3-Methylbenzaldehyde => m-Methylbenzoate. 3-Methylbenzaldehyde + NADP+ + H2O <=> m-Methylbenzoate + NADPH + H+ (R05664, EC 1.2.1.28). Catalysed by benzaldehyde dehydrogenase (NAD): BMA0347.
  2-Hydroxy-5-methyl-cis,cis-muconate <=> 2-Oxo-5-methyl-cis-muconate (R05389, EC 5.3.2.6). Catalysed by 4-oxalocrotonate tautomerase: BMAA0292.
  Toluate => cis-1,2-Dihydroxy-4-methylcyclohexa-3,5-diene-1-carboxylate. Toluate + Oxygen + NADPH + H+ <=> cis-1,2-Dihydroxy-4-methylcyclohexa-3,5-diene-1-carboxylate + NADP+ (R05291, EC 1.14.12.-). Catalysed by benzoate/toluate 1,2-dioxygenase subunit alpha: benA; benzoate/toluate 1,2-dioxygenase subunit beta: benB; benzoate/toluate 1,2-dioxygenase reductase component: benC.
  cis-1,2-Dihydroxy-4-methylcyclohexa-3,5-diene-1-carboxylate => 4-Methylcatechol. cis-1,2-Dihydroxy-4-methylcyclohexa-3,5-diene-1-carboxylate + NADP+ <=> 4-Methylcatechol + CO2 + NADPH + H+ (R05293, EC 1.3.1.67). Catalysed by dihydroxycyclohexadiene carboxylate dehydrogenase: BMAA0184.

Modules complete in this genome
  Benzoate degradation, benzoate => catechol / methylbenzoate => methylcatechol (M00551)
